AGORA 1.03 Propionibacterium jensenii DSM 20535: Pyrimidine synthesis
Organism: Propionibacterium jensenii DSM 20535
9 reactions and 13 genes.

- 2 ATP + L-glutamine + H2O + Bicarbonate → 2 ADP + Carbamoyl phosphate + L-glutamate(1-) + 2 H+ + phosphate in the cytosol. Carbamoyl-Phosphate Synthase (Glutamine-Hydrolysing) (EC 6.3.5.5), encoded by g.207245.CDS.2329.
- L-aspartate(1-) + Carbamoyl phosphate → N-Carbamoyl-L-aspartate + H+ + phosphate in the cytosol. aspartate carbamoyltransferase (EC 2.1.3.2), encoded by g.207245.CDS.526.
- (S)-dihydroorotate + H2O ⇌ N-Carbamoyl-L-aspartate + H+ in the cytosol. Dihydroorotase (EC 3.5.2.3), encoded by g.207245.CDS.1143.
- ATP + L-glutamine + H2O + UTP → ADP + CTP + L-glutamate(1-) + 2 H+ + phosphate in the cytosol. CTP Synthase (Glutamine) (EC 6.3.4.2), encoded by g.207245.CDS.2329 or g.207245.CDS.86.
- (S)-dihydroorotate + Ubiquinone-8 → Orotate + Ubiquinol-8 in the cytosol. dihydoorotic acid dehydrogenase (quinone8), encoded by g.207245.CDS.1916 and g.207245.CDS.1841.
- Orotate + 5-Phospho-alpha-D-ribose 1-diphosphate → Orotidine 5-phosphate + Diphosphate in the cytosol. Orotidine-5-phosphate pyrophosphate phosphoribosyltransferase, encoded by g.207245.CDS.1092 or g.207245.CDS.2036.
- H+ + Orotidine 5-phosphate → CO2 + UMP in the cytosol. Orotidine-5-Phosphate Decarboxylase (EC 4.1.1.23), encoded by g.207245.CDS.1951.
- (S)-dihydroorotate + Menaquinone 8 → Menaquinol 8 + Orotate in the cytosol. dihydroorotic acid (menaquinone-8), encoded by g.207245.CDS.1916 and g.207245.CDS.1841.
- alpha-D-Ribose 5-phosphate + uracil ⇌ H2O + Pseudouridine 5-phosphate in the cytosol. yUMP synthetase, encoded by (g.207245.CDS.368 and g.207245.CDS.330) or (g.207245.CDS.2742 and g.207245.CDS.1892 and unknown genes.

Genes: g.207245.CDS.526, g.207245.CDS.2329, g.207245.CDS.86, g.207245.CDS.1916, g.207245.CDS.1841, g.207245.CDS.1143, g.207245.CDS.1951, g.207245.CDS.1092, g.207245.CDS.2036, g.207245.CDS.368, g.207245.CDS.330, g.207245.CDS.2742, g.207245.CDS.1892